Results_151015_negative_control_0.25_iMM904_NADcorrected_1127_FTHFLm_g_m_n_c (tlawrence3/Tasmanian-Devil): Pentose phosphate pathway
Organism: Saccharomyces cerevisiae S288C
6 reactions and 7 genes.
The model file names no subsystems; reactions are grouped by the subsystem or pathway that their identifiers have in BiGG, VMH, KEGG or MetaCyc, so a group may be only a fragment of its pathway.

reaction | equation | compartment | EC | gene rule | PMID
Glucose 6 phosphate isomerase | D Glucose 6 phosphate ⇌ beta D glucose 6 phosphate | cytosol | 5.1.3.15, 5.3.1.9 | PGI1 [YBR196C] | -
Ribose-5-phosphate isomerase | alpha D Ribose 5 phosphate ⇌ D Ribulose 5 phosphate | cytosol | 5.3.1.6 | RKI1 [YOR095C] | -
Ribulose 5-phosphate 3-epimerase | D Ribulose 5 phosphate ⇌ D Xylulose 5 phosphate | cytosol | 5.1.3.1 | RPE1 [YJL121C] | -
Transketolase | alpha D Ribose 5 phosphate + D Xylulose 5 phosphate ⇌ Glyceraldehyde 3 phosphate + Sedoheptulose 7 phosphate | cytosol | 2.2.1.1 | TKL2 [YBR117C] or TKL1 [YPR074C] | -
Transaldolase | Glyceraldehyde 3 phosphate + Sedoheptulose 7 phosphate ⇌ D Erythrose 4 phosphate + D Fructose 6 phosphate | cytosol | 2.2.1.2 | TAL1 [YLR354C] or NQM1 [YGR043C] | -
Transketolase | D Erythrose 4 phosphate + D Xylulose 5 phosphate ⇌ D Fructose 6 phosphate + Glyceraldehyde 3 phosphate | cytosol | 2.2.1.1 | TKL1 [YPR074C] or TKL2 [YBR117C] | -